# De Novo Triacylglycerol Biosynthesis TG(i-22:0/a-25:0/17:0) (SMP0149111, PW150780)

Organism: Mus musculus
Category: Metabolite Pathway / Metabolic
Propagated by homology from PW042982

## Summary
A triglyceride (TG, triacylglycerol, TAG, or triacylglyceride) is an ester derived from glycerol and three fatty acids. Triglycerides are the main constituents of body fat in humans and other animals, as well as vegetable fat. They are also present in the blood to enable the bidirectional transference of adipose fat and blood glucose from the liver, and are a major component of human skin oils. (Wikipedia) De novo biosynthesis of triglycerides is also known as the phosphatidic acid pathway, and it is mainly associated with the liver and adipose tissue. All membrane-localized enzymes are coloured dark green in the image. First, dihydroxyacetone phosphate (or glycerone phosphate) from glycolysis is used by the cytosolic enzyme glycerol-3-phosphate dehydrogenase [NAD(+)] to synthesize sn-glycerol 3-phosphate. Second, the mitochondrial outer membrane enzyme glycerol-3-phosphate acyltransferase esterifies an acyl-group to the sn-1 position of sn-glycerol 3-phosphate to form 1-acyl-sn-glycerol 3-phosphate (lysophosphatidic acid or LPA). The next three steps are localized to the endoplasmic reticulum membrane. The enzyme 1-acyl-sn-glycerol-3-phosphate acyltransferase converts LPA into phosphatidic acid (1,2-diacyl-sn-glycerol 3-phosphate) by esterifying an acyl-group to the sn-2 position of the glycerol backbone. Next, magnesium-dependent phosphatidate phosphatase catalyzes the conversion of phosphatidic acid into diacylglycerol. Last, the enzyme diacylglycerol O-acyltransferase synthesizes triacylglycerol from diacylglycerol and a fatty acyl-CoA.

## Reactions among these elements
1. Dihydroxyacetone phosphate + NADH => Glycerol 3-phosphate + NAD; catalysed by Glycerol-3-phosphate dehydrogenase [NAD(+)], cytoplasmic (Gpd1)
2. Isodocosanoyl-CoA + Glycerol 3-phosphate => Coenzyme A + LysoPA(i-22:0/0:0); catalysed by Glycerol-3-phosphate acyltransferase (Gpam)
3. LysoPA(i-22:0/0:0) + Anteisopentacosanoyl-CoA => Coenzyme A + PA(i-22:0/a-25:0); catalysed by 1-Acyl-sn-glycerol-3-phosphate acyltransferase
4. PA(i-22:0/a-25:0) + Water => DG(i-22:0/a-25:0/0:0) + Phosphate; catalysed by Phosphatidate phosphatase
5. DG(i-22:0/a-25:0/0:0) + Heptadecanoyl-CoA => TG(i-22:0/a-25:0/17:0) + Coenzyme A; catalysed by Diacylglycerol O-acyltransferase

## Proteins
Glycerol-3-phosphate dehydrogenase [NAD(+)], cytoplasmic (Gpd1, P13707)

## Metabolites
Anteisopentacosanoyl-CoA; Coenzyme A; DG(i-22:0/a-25:0/0:0); Dihydroxyacetone phosphate; Glycerol 3-phosphate; Heptadecanoyl-CoA; Hydrogen Ion; Isodocosanoyl-CoA; LysoPA(i-22:0/0:0); NAD; NADH; PA(i-22:0/a-25:0); Phosphate; TG(i-22:0/a-25:0/17:0); Water

## References
PMID 3027100, PMID 3755721, PMID 3015943, PMID 1721057, PMID 16682971, PMID 16141072, PMID 9299423, PMID 14656967, PMID 15367102, PMID 11792863, PMID 11138012, PMID 9789033